Lactobacillus plantarum strain K35 (Tjmoutinho/Lactobacillus): Aminobenzoate degradation
Organism: Lactiplantibacillus plantarum
3 reactions and 2 genes.
The model file names no subsystems; reactions are grouped by the subsystem or pathway that their identifiers have in BiGG, VMH, KEGG or MetaCyc, so a group may be only a fragment of its pathway.

1. Acylamide aminohydrolase (rxn03869_c), EC 3.5.1.4
   H2O + Benzamide → NH3 + Benzoate  (cytosol)
   Genes: 1590_._326_._peg_._3031

2. rxn03721 (rxn03721_c), EC 3.1.8.1
   H2O + DNTP ⇌ H+ + PNP + DETP  (cytosol)
   Genes: 1590_._326_._peg_._3127

3. rxn03837 (rxn03837_c), EC 3.1.8.1
   H2O + Paraoxon ⇌ H+ + PNP + Diethylphosphoric acid  (cytosol)
   Genes: 1590_._326_._peg_._3127